One subsystem of AGORA2 Staphylococcus aureus M0035, a genome-scale metabolic model of Staphylococcus aureus M0035, version 2.01: 3 reactions and 1 gene.

1. salicylate,NADH:oxygen oxidoreductase, EC 1.14.13.1
   4-Hydroxymethylsalicylate + 2 H+ + NADH + O2 -> 4-Hydroxymethylcatechol + CO2 + H2O + NAD+  (cytosol)
   Genes: SWG_RS13195

2. salicylate,NADH:oxygen oxidoreductase, EC 1.14.13.1
   2 H+ + m-Cresotic acid + NADH + O2 -> 4-Methylcatechol + CO2 + H2O + NAD+  (cytosol)
   Genes: SWG_RS13195

3. salicylate,NADH:oxygen oxidoreductase, EC 1.14.13.1
   3-Methylsalicylate + 2 H+ + NADH + O2 -> 3-Methylcatechol + CO2 + H2O + NAD+  (cytosol)
   Genes: SWG_RS13195

Subsystem: Naphthalene degradation